AGORA2 Escherichia coli EC1866: Valine, leucine, and isoleucine metabolism
Organism: Escherichia coli EC1866
32 reactions and 35 genes.

1. acyl-CoA dehydrogenase (Isobutiryl-CoA), EC 1.3.8.1
   2 isobutyryl-CoA(4-) + O2 -> 2 2-Methylprop-2-enoyl-CoA + 2 H2O  (cytosol)
   Genes: ECEC1866_RS25055

2. (2S)-alpha-Leucine 2,3-aminomutase
   L-leucine <-> (3R)-beta-Leucine  (cytosol)
   Genes: ECEC1866_RS12260

3. dihydroxy-acid dehydratase (2,3-dihydroxy-3-methylbutanoate), EC 4.2.1.9
   (R)-2,3-Dihydroxy-3-methylbutanoate -> 3-methyl-2-oxobutanoate + H2O  (cytosol)
   Genes: 1005551.3.4523.peg

4. 3-methyl-2-oxobutanoate synthase, EC 2.3.3.13, 4.1.3.12
   3-Carboxy-3-hydroxy-4-methylpentanoate + CoA + H+ <-> 3-methyl-2-oxobutanoate + Acetyl-CoA + H2O  (cytosol)
   Genes: 1005551.3.5226.peg

5. Valine Transaminase, EC 2.6.1.42, 2.6.1.6
   2-Oxoglutarate + L-valine <-> 3-methyl-2-oxobutanoate + L-glutamate  (cytosol)
   Genes: 1005551.3.4522_18.peg

6. Valine-pyruvate aminotransferase, reversible, EC 2.6.1.66
   Pyruvate + L-valine <-> 3-methyl-2-oxobutanoate + L-alanine  (cytosol)
   Genes: 1005551.3.4254.peg

7. Isoleucine Transaminase, EC 2.6.1.42
   2-Oxoglutarate + L-isoleucine <-> 3-methyl-2-oxopentanoate + L-glutamate  (cytosol)
   Genes: 1005551.3.4522_18.peg

8. 2-oxoisovalerate dehydrogenase (acylating; 3-methyl-2-oxopentanoate), EC 1.2.1.25
   3-methyl-2-oxopentanoate + CoA + NAD+ -> 2-methylbutanoyl-CoA(4-) + CO2 + NADH  (cytosol)

9. (S)-2-methylbutanoyl-CoA:oxygen 2,3-oxidoreductase, EC 1.3.8.1
   2 2-methylbutanoyl-CoA(4-) + O2 -> 2 2-methylcrotonoyl-CoA(4-) + 2 H2O  (cytosol)
   Genes: ECEC1866_RS25055

10. Leucine Transaminase, EC 2.6.1.42, 2.6.1.6, 2.6.1.67
   2-Oxoglutarate + L-leucine <-> 4-methyl-2-oxopentanoate + L-glutamate  (cytosol)
   Genes: 1005551.3.4522_18.peg

11. 2-oxoisovalerate dehydrogenase (acylating; 4-methyl-2-oxopentaoate), EC 1.2.1.25
   4-methyl-2-oxopentanoate + CoA + NAD+ <-> CO2 + Isovaleryl-CoA + NADH  (cytosol)

12. 3 hydroxyisobutyrate dehydrogenase, EC 1.1.1.31
   3-hydroxy-2-methylpropanoate + NAD+ -> 2-methyl-3-oxopropanoate + H+ + NADH  (cytosol)
   Genes: ECEC1866_RS03905 or ECEC1866_RS11905

13. (2R,3S)-3-methylmalate:NAD+ oxidoreductase
   D-erythro-3-Methylmalate + NAD+ -> 2-Oxobutanoate + CO2 + NADH  (cytosol)
   Genes: 1005551.3.5225.peg

14. (S)-2-Aceto-2-hydroxybutanoate pyruvate-lyase (carboxylating), EC 2.2.1.6
   2-Oxobutanoate + Hydroxy ethyl Thiamin diphosphate <-> (S)-2-Aceto-2-hydroxybutanoate + Thiamine diphosphate  (cytosol)
   Genes: 1005551.3.4429_7.peg or 1005551.3.4430_6.peg or 1005551.3.4520_6.peg or 1005551.3.4521_7.peg or 1005551.3.5230_6.peg or 1005551.3.5231_7.peg

15. (S)-2-Aceto-2-hydroxybutanoate isomerase, EC 1.1.1.86, 5.4.99.3
   (S)-2-Aceto-2-hydroxybutanoate <-> (R)-3-Hydroxy-3-methyl-2-oxopentanoate  (cytosol)
   Genes: (WP_001301798.1 or ECEC1866_RS04260) or (ECEC1866_RS04260 or WP_001301798.1)

16. (R)-2,3-Dihydroxy-3-methylpentanoate:NADP+ oxidoreductase, EC 1.1.1.86
   (R)-2,3-Dihydroxy-3-methylpentanoate + NADP+ <-> (R)-3-Hydroxy-3-methyl-2-oxopentanoate + H+ + NADPH  (cytosol)
   Genes: (WP_001301798.1 or ECEC1866_RS04260) or (ECEC1866_RS04260 or WP_001301798.1)

17. ketol-acid reductoisomerase (2-Acetolactate), EC 1.1.1.86
   (S)-2-Aceto-2-hydroxybutanoate + H+ + NADPH <-> (R)-2,3-Dihydroxy-3-methylpentanoate + NADP+  (cytosol)
   Genes: 1005551.3.4526.peg

18. Dihydroxy-acid dehydratase (2,3-dihydroxy-3-methylpentanoate), EC 4.2.1.9
   (R)-2,3-Dihydroxy-3-methylpentanoate -> 3-methyl-2-oxopentanoate + H2O  (cytosol)
   Genes: 1005551.3.4523.peg

19. pyruvatethiamin diphosphate acetaldehydetransferase, EC 2.2.1.6
   H+ + Pyruvate + Thiamine diphosphate -> CO2 + Hydroxy ethyl Thiamin diphosphate  (cytosol)
   Genes: ((ECEC1866_RS04710 or ECEC1866_RS04290 or ECEC1866_RS00990) and (ECEC1866_RS04285 or ECEC1866_RS00985 or ECEC1866_RS04715 or WP_001301948.1)) or (WP_000003820.1 or ECEC1866_RS00825) or (WP_000168421.1 or WP_000751612.1)

20. 2-Acetolactate pyruvate-lyase (carboxylating), EC 2.2.1.6
   (S)-2-Acetolactate + Thiamine diphosphate <-> Hydroxy ethyl Thiamin diphosphate + Pyruvate  (cytosol)
   Genes: 1005551.3.4429_7.peg or 1005551.3.4430_6.peg or 1005551.3.4520_6.peg or 1005551.3.4521_7.peg or 1005551.3.5230_6.peg or 1005551.3.5231_7.peg

21. acetolactate synthase, EC 2.2.1.6
   H+ + 2 Pyruvate -> (S)-2-Acetolactate + CO2  (cytosol)
   Genes: WP_000751612.1 or WP_000168421.1

22. (S)-2-Acetolactate isomerase, EC 5.4.99.3, 1.1.1.86
   (S)-2-Acetolactate <-> 2-Oxo-3-hydroxyisovalerate  (cytosol)
   Genes: 1005551.3.4526.peg

23. ketol-acid reductoisomerase (2,3-dihydroxy-3-methylbutanoate), EC 1.1.1.86
   (R)-2,3-Dihydroxy-3-methylbutanoate + NADP+ <-> 2-Oxo-3-hydroxyisovalerate + H+ + NADPH  (cytosol)
   Genes: 1005551.3.4526.peg

24. ketol-acid reductoisomerase (2,3-dihydroxy-3-methylbutanoate), EC 1.1.1.86
   (R)-2,3-Dihydroxy-3-methylbutanoate + NADP+ <-> (S)-2-Acetolactate + H+ + NADPH  (cytosol)
   Genes: 1005551.3.4526.peg

25. Lipoamide synthase, EC 1.2.4.1
   S-Acetyldihydrolipoamide + Thiamine diphosphate -> Hydroxy ethyl Thiamin diphosphate + lipoamide  (cytosol)
   Genes: WP_000003820.1 or ECEC1866_RS00825

26. 3-isopropylmalate dehydrogenase (EC 1.1.1.85)
   3-Carboxy-2-hydroxy-4-methylpentanoate + NAD+ <-> 3-Carboxy-4-methyl-2-oxopentanoate + H+ + NADH  (cytosol)
   Genes: 1005551.3.5225.peg

27. 2-Oxo-4-methyl-3-carboxypentanoate decarboxylation, EC 1.1.1.85
   3-Carboxy-4-methyl-2-oxopentanoate + H+ -> 4-methyl-2-oxopentanoate + CO2  (cytosol)

28. 3-isopropylmalate dehydratase, EC 4.2.1.33
   3-Carboxy-2-hydroxy-4-methylpentanoate <-> 2-Isopropylmaleate + H2O  (cytosol)
   Genes: 1005551.3.5223_16.peg or 1005551.3.5224_15.peg

29. 2-isopropylmalate hydratase, EC 4.2.1.33
   2-Isopropylmaleate + H2O <-> 3-Carboxy-3-hydroxy-4-methylpentanoate  (cytosol)
   Genes: 1005551.3.5223_16.peg or 1005551.3.5224_15.peg

30. 2-Methylacetyl-CoA thiolase, EC 2.3.1.16
   2-methylacetoacetyl-CoA(4-) + CoA -> Acetyl-CoA + Propanoyl-CoA  (cytosol)
   Genes: ECEC1866_RS03910 or ECEC1866_RS11900

31. Methylmalonyl Coenzyme A Decarboxylase, EC 4.1.1.9
   H+ + (S)-methylmalonyl-CoA(5-) -> CO2 + Propanoyl-CoA  (cytosol)
   Genes: WP_000122080.1 or ECEC1866_RS08710

32. (2R,3S)-2-methylmalyl-CoA hydro-lyase (2-methylfumaryl-CoA-forming)
   L-erythro-3-Methylmalyl-CoA <-> H2O + H+ + Mesaconyl-CoA  (cytosol)
   Genes: ECEC1866_RS03905 or ECEC1866_RS11905